Mus musculus (BaloniLab/iMiceBrain): Transport, mitochondrial (part 2 of 2)
Organism: Mus musculus
324 reactions and 50 genes.

156. Lipid, flip-flop intracellular transport (XOLTRIOLtm)
   5Beta-Cholestane-3Alpha,7Alpha,12Alpha-Triol [cytoplasm] <=> 5Beta-Cholestane-3Alpha,7Alpha,12Alpha-Triol [mitochondrion]

157. Mitochondrial Carrier (MC) TCDB:2.A.29.2.2 (r0834)
   Orthophosphate [mitochondrion] + Malonate [cytoplasm] <=> Orthophosphate [cytoplasm] + Malonate [mitochondrion]
   Genes: Slc25a10

158. Mitochondrial Carrier (MC) TCDB:2.A.29.2.2 (r0835)
   Sulfate [mitochondrion] + Malonate [cytoplasm] <=> Sulfate [cytoplasm] + Malonate [mitochondrion]
   Genes: Slc25a10

159. Mitochondrial Carrier (MC) TCDB:2.A.29.2.2 (r0836)
   Sulfite [mitochondrion] + Malonate [cytoplasm] <=> Sulfite [cytoplasm] + Malonate [mitochondrion]
   Genes: Slc25a10

160. Fumarate:sulfite antiport, mitochondrial (FUMSO3tm)
   Sulfite [mitochondrion] + Fumarate [cytoplasm] <=> Sulfite [cytoplasm] + Fumarate [mitochondrion]
   Genes: Slc25a10

161. Fumarate:sulfate antiport, mitochondrial (FUMSO4tm)
   Fumarate [cytoplasm] + Sulfate [mitochondrion] <=> Fumarate [mitochondrion] + Sulfate [cytoplasm]
   Genes: Slc25a10

162. Fumarate transport, mitochondrial (FUMtm)
   Orthophosphate [mitochondrion] + Fumarate [cytoplasm] <=> Orthophosphate [cytoplasm] + Fumarate [mitochondrion]
   Genes: Slc25a10

163. Fumarate:thiosulfate antiport, mitochondrial (FUMTSULtm)
   Fumarate [cytoplasm] + Thiosulfate [mitochondrion] <=> Fumarate [mitochondrion] + Thiosulfate [cytoplasm]
   Genes: Slc25a10

164. Succinate fumarate transport  mitochondrial (SUCFUMtm)
   Succinate [cytoplasm] + Fumarate [mitochondrion] <=> Fumarate [cytoplasm] + Succinate [mitochondrion]
   Genes: Slc25a10

165. Mitochondrial Carrier (MC) TCDB:2.A.29.2.2 (r0822)
   Fumarate [cytoplasm] + (S)-Malate [mitochondrion] <=> (S)-Malate [cytoplasm] + Fumarate [mitochondrion]
   Genes: Slc25a10

166. Dicarboxylate/tricarboxylate carrier (mal:akg), mitochondrial (AKGMALtm)
   2-Oxoglutarate [mitochondrion] + (S)-Malate [cytoplasm] <=> 2-Oxoglutarate [cytoplasm] + (S)-Malate [mitochondrion]
   Genes: Slc25a11 or Slc25a10

167. Mitochondrial Carrier (MC) TCDB:2.A.29.2.2 (r0819)
   2-Oxoglutarate [cytoplasm] + Succinate [mitochondrion] <=> 2-Oxoglutarate [mitochondrion] + Succinate [cytoplasm]
   Genes: Slc25a10

168. Dicarboxylate/tricarboxylate carrier (akg:cit), mitochondrial (AKGCITtm)
   2-Oxoglutarate [cytoplasm] + Citrate [mitochondrion] <=> 2-Oxoglutarate [mitochondrion] + Citrate [cytoplasm]
   Genes: Slc25a1

169. Mitochondrial Carrier (MC) TCDB:2.A.29.7.2 (r2377)
   2-Oxoglutarate [cytoplasm] + Cis-Aconitate [mitochondrion] <=> 2-Oxoglutarate [mitochondrion] + Cis-Aconitate [cytoplasm]
   Genes: Slc25a1

170. Mitochondrial Carrier (MC) TCDB:2.A.29.7.2 (r2371)
   Citrate [mitochondrion] + Cis-Aconitate [cytoplasm] <=> Citrate [cytoplasm] + Cis-Aconitate [mitochondrion]
   Genes: Slc25a1

171. Mitochondrial Carrier (MC) TCDB:2.A.29.7.2 (r2372)
   Isocitric Acid [mitochondrion] + Cis-Aconitate [cytoplasm] <=> Isocitric Acid [cytoplasm] + Cis-Aconitate [mitochondrion]
   Genes: Slc25a1

172. Mitochondrial Carrier (MC) TCDB:2.A.29.7.2 (r2378)
   Succinate [cytoplasm] + Cis-Aconitate [mitochondrion] <=> Succinate [mitochondrion] + Cis-Aconitate [cytoplasm]
   Genes: Slc25a1

173. Mitochondrial Carrier (MC) TCDB:2.A.29.7.2 (r2379)
   (S)-Malate [cytoplasm] + Cis-Aconitate [mitochondrion] <=> (S)-Malate [mitochondrion] + Cis-Aconitate [cytoplasm]
   Genes: Slc25a1

174. Mitochondrial Carrier (MC) TCDB:2.A.29.7.2 (r2380)
   Oxalate [cytoplasm] + Cis-Aconitate [mitochondrion] <=> Cis-Aconitate [cytoplasm] + Oxalate [mitochondrion]
   Genes: Slc25a1

175. Mitochondrial Carrier (MC) TCDB:2.A.29.7.2 (r2389)
   Proton [cytoplasm] + 2-Oxoglutarate [mitochondrion] + Cis-Aconitate [cytoplasm] => Proton [mitochondrion] + 2-Oxoglutarate [cytoplasm] + Cis-Aconitate [mitochondrion]
   Genes: Slc25a1

176. Mitochondrial Carrier (MC) TCDB:2.A.29.7.2 (r2394)
   Phosphoenolpyruvate [cytoplasm] + Cis-Aconitate [mitochondrion] => Phosphoenolpyruvate [mitochondrion] + Cis-Aconitate [cytoplasm]
   Genes: Slc25a1

177. Mitochondrial Carrier (MC) TCDB:2.A.29.7.2 (r2390)
   Proton [cytoplasm] + Succinate [mitochondrion] + Cis-Aconitate [cytoplasm] => Proton [mitochondrion] + Succinate [cytoplasm] + Cis-Aconitate [mitochondrion]
   Genes: Slc25a1

178. Succinate transport  mitochondrial (SUCCtm)
   Orthophosphate [mitochondrion] + Succinate [cytoplasm] <=> Orthophosphate [cytoplasm] + Succinate [mitochondrion]
   Genes: Slc25a10

179. Mitochondrial Carrier (MC) TCDB:2.A.29.2.2 (r0829)
   Succinate [cytoplasm] + Sulfate [mitochondrion] <=> Sulfate [cytoplasm] + Succinate [mitochondrion]
   Genes: Slc25a10

180. Malate:sulfate antiport, mitochondrial (MALSO4tm)
   (S)-Malate [cytoplasm] + Sulfate [mitochondrion] <=> (S)-Malate [mitochondrion] + Sulfate [cytoplasm]
   Genes: Slc25a10

181. Citrate transport  mitochondrial (CITtam)
   Citrate [cytoplasm] + (S)-Malate [mitochondrion] <=> Citrate [mitochondrion] + (S)-Malate [cytoplasm]
   Genes: Slc25a1

182. Citrate transport  mitochondrial (CITtbm)
   Citrate [cytoplasm] + Phosphoenolpyruvate [mitochondrion] <=> Phosphoenolpyruvate [cytoplasm] + Citrate [mitochondrion]
   Genes: Slc25a1

183. Mitochondrial Carrier (MC) TCDB:2.A.29.7.2 (r0915)
   Citrate [cytoplasm] + Succinate [mitochondrion] <=> Citrate [mitochondrion] + Succinate [cytoplasm]
   Genes: Slc25a1

184. Citrate transport  mitochondrial (CITtcm)
   Citrate [cytoplasm] + Isocitric Acid [mitochondrion] <=> Citrate [mitochondrion] + Isocitric Acid [cytoplasm]
   Genes: Slc25a1

185. Mitochondrial Carrier (MC) TCDB:2.A.29.7.2 (r2374)
   Citrate [mitochondrion] + Oxalate [cytoplasm] <=> Citrate [cytoplasm] + Oxalate [mitochondrion]
   Genes: Slc25a1

186. Mitochondrial Carrier (MC) TCDB:2.A.29.7.2 (r2381)
   Proton [cytoplasm] + 2-Oxoglutarate [mitochondrion] + Citrate [cytoplasm] => Proton [mitochondrion] + 2-Oxoglutarate [cytoplasm] + Citrate [mitochondrion]
   Genes: Slc25a1

187. Mitochondrial Carrier (MC) TCDB:2.A.29.2.7 (r2419)
   2-Oxoglutarate [cytoplasm] + Orthophosphate [mitochondrion] => Orthophosphate [cytoplasm] + 2-Oxoglutarate [mitochondrion]
   Genes: Slc25a10

188. Mitochondrial Carrier (MC) TCDB:2.A.29.7.2 (r2385)
   Proton [cytoplasm] + 2-Oxoglutarate [mitochondrion] + Isocitric Acid [cytoplasm] => Proton [mitochondrion] + 2-Oxoglutarate [cytoplasm] + Isocitric Acid [mitochondrion]
   Genes: Slc25a1

189. Mitochondrial Carrier (MC) TCDB:2.A.29.2.1 (r2520)
   2-Oxoglutarate [mitochondrion] + Reduced Glutathione [cytoplasm] <=> 2-Oxoglutarate [cytoplasm] + Reduced Glutathione [mitochondrion]
   Genes: Slc25a11

190. Mitochondrial Carrier (MC) TCDB:2.A.29.2.7 (r0885)
   Orthophosphate [mitochondrion] + Reduced Glutathione [cytoplasm] <=> Orthophosphate [cytoplasm] + Reduced Glutathione [mitochondrion]
   Genes: Slc25a10

191. Dicarboxylate/tricarboxylate carrier (mal:icit), mitochondrial (MALICITtm)
   Isocitric Acid [mitochondrion] + (S)-Malate [cytoplasm] <=> (S)-Malate [mitochondrion] + Isocitric Acid [cytoplasm]
   Genes: Slc25a1

192. Mitochondrial Carrier (MC) TCDB:2.A.29.7.2 (r2375)
   Isocitric Acid [mitochondrion] + Succinate [cytoplasm] <=> Isocitric Acid [cytoplasm] + Succinate [mitochondrion]
   Genes: Slc25a1

193. Mitochondrial Carrier (MC) TCDB:2.A.29.7.2 (r2376)
   Isocitric Acid [mitochondrion] + Oxalate [cytoplasm] <=> Isocitric Acid [cytoplasm] + Oxalate [mitochondrion]
   Genes: Slc25a1

194. Mitochondrial Carrier (MC) TCDB:2.A.29.7.2 (r2386)
   Proton [cytoplasm] + Isocitric Acid [cytoplasm] + Succinate [mitochondrion] => Proton [mitochondrion] + Isocitric Acid [mitochondrion] + Succinate [cytoplasm]
   Genes: Slc25a1

195. Mitochondrial Carrier (MC) TCDB:2.A.29.7.2 (r2393)
   Phosphoenolpyruvate [cytoplasm] + Isocitric Acid [mitochondrion] => Phosphoenolpyruvate [mitochondrion] + Isocitric Acid [cytoplasm]
   Genes: Slc25a1

196. Mitochondrial Carrier (MC) TCDB:2.A.29.7.2 (r2387)
   Proton [cytoplasm] + (S)-Malate [mitochondrion] + Isocitric Acid [cytoplasm] => Proton [mitochondrion] + Isocitric Acid [mitochondrion] + (S)-Malate [cytoplasm]
   Genes: Slc25a1

197. Malate:sulfite antiport, mitochondrial (MALSO3tm)
   Sulfite [mitochondrion] + (S)-Malate [cytoplasm] <=> Sulfite [cytoplasm] + (S)-Malate [mitochondrion]
   Genes: Slc25a10

198. Malate transport  mitochondrial (MALtm)
   Orthophosphate [mitochondrion] + (S)-Malate [cytoplasm] <=> Orthophosphate [cytoplasm] + (S)-Malate [mitochondrion]
   Genes: Slc25a10

199. Malate:thiosulfate antiport, mitochondrial (MALTSULtm)
   (S)-Malate [cytoplasm] + Thiosulfate [mitochondrion] <=> (S)-Malate [mitochondrion] + Thiosulfate [cytoplasm]
   Genes: Slc25a10

200. Mitochondrial Carrier (MC) TCDB:2.A.29.7.2 (r2391)
   Proton [cytoplasm] + (S)-Malate [mitochondrion] + Cis-Aconitate [cytoplasm] => Proton [mitochondrion] + (S)-Malate [cytoplasm] + Cis-Aconitate [mitochondrion]
   Genes: Slc25a1

201. Dicarboxylate/tricarboxylate carrier (mal:oaa), mitochondrial (MALOAAtm)
   Oxaloacetate [cytoplasm] + (S)-Malate [mitochondrion] <=> (S)-Malate [cytoplasm] + Oxaloacetate [mitochondrion]

202. HMR 4964 (HMR_4964)
   Proton [cytoplasm] + Citrate [cytoplasm] + (S)-Malate [mitochondrion] => Proton [mitochondrion] + Citrate [mitochondrion] + (S)-Malate [cytoplasm]
   Genes: Slc25a1

203. Mitochondrial Carrier (MC) TCDB:2.A.29.2.2 (r0830)
   Sulfite [mitochondrion] + Succinate [cytoplasm] <=> Sulfite [cytoplasm] + Succinate [mitochondrion]
   Genes: Slc25a10

204. Mitochondrial Carrier (MC) TCDB:2.A.29.7.2 (r2382)
   Proton [cytoplasm] + Citrate [cytoplasm] + Succinate [mitochondrion] => Proton [mitochondrion] + Citrate [mitochondrion] + Succinate [cytoplasm]
   Genes: Slc25a1

205. Mitochondrial Carrier (MC) TCDB:2.A.29.7.2 (r2388)
   Proton [cytoplasm] + Isocitric Acid [cytoplasm] + Oxalate [mitochondrion] => Proton [mitochondrion] + Isocitric Acid [mitochondrion] + Oxalate [cytoplasm]
   Genes: Slc25a1

206. Mitochondrial Carrier (MC) TCDB:2.A.29.2.7 (r2420)
   Orthophosphate [mitochondrion] + Oxalate [cytoplasm] <=> Orthophosphate [cytoplasm] + Oxalate [mitochondrion]
   Genes: Slc25a10

207. Mitochondrial Carrier (MC) TCDB:2.A.29.7.2 (r2384)
   Proton [cytoplasm] + Citrate [cytoplasm] + Oxalate [mitochondrion] => Proton [mitochondrion] + Citrate [mitochondrion] + Oxalate [cytoplasm]
   Genes: Slc25a1

208. Mitochondrial Carrier (MC) TCDB:2.A.29.7.2 (r2392)
   Proton [cytoplasm] + Cis-Aconitate [cytoplasm] + Oxalate [mitochondrion] => Proton [mitochondrion] + Oxalate [cytoplasm] + Cis-Aconitate [mitochondrion]
   Genes: Slc25a1

209. NH3 mitochondrial transport (NH4tm)
   Ammonium [cytoplasm] <=> Ammonium [mitochondrion]

210. Postulated transport reaction (r0926)
   3-Phospho-D-Glycerate [mitochondrion] => 3-Phospho-D-Glycerate [cytoplasm]

211. Facilitated diffusion (r0950)
   Dgmp [mitochondrion] => Dgmp [cytoplasm]

212. Facilitated diffusion (r0962)
   Folate [cytoplasm] => Folate [mitochondrion]

213. Facilitated diffusion (r0973)
   Pantetheine [mitochondrion] <=> Pantetheine [cytoplasm]

214. Postulated transport reaction (r1020)
   5Beta-Cholestane-3Alpha,7Alpha,26-Triol [mitochondrion] <=> 5Beta-Cholestane-3Alpha,7Alpha,26-Triol [cytoplasm]

215. Facilitated diffusion (r1117)
   Deoxythymidine-5'-Phosphate [cytoplasm] <=> Deoxythymidine-5'-Phosphate [mitochondrion]

216. Biosynthesis of Steroids Enzyme Catalyzed (r1146)
   2 Water + 4Alpha-Methylzymosterol => 6 Proton + Carbon Dioxide + Zymosterol  (endoplasmic_reticulum)

217. Transport reaction (r1435)
   L-Serine [cytoplasm] => L-Serine [mitochondrion]

218. Major Facilitator(MFS) TCDB:2.A.1.4.7 (r2472)
   Orthophosphate [mitochondrion] + Glycerol 3-Phosphate [cytoplasm] => Orthophosphate [cytoplasm] + Glycerol 3-Phosphate [mitochondrion]
   Genes: Slc37a1

219. Postulated transport reaction (r2539)
   L-2-Aminoadipate [mitochondrion] + L-Allysine [cytoplasm] <=> L-2-Aminoadipate [cytoplasm] + L-Allysine [mitochondrion]

220. Transport of dGTP into mitochondria (DGTPtm_cho)
   Deoxyguanosine-5'-Triphosphate [cytoplasm] => Deoxyguanosine-5'-Triphosphate [mitochondrion]

221. Dihydroxyacetone phosphate transport  mitochondrial (DHAPtm)
   Dihydroxyacetone Phosphate [mitochondrion] => Dihydroxyacetone Phosphate [cytoplasm]

222. Nad transport, mitochondrial (NADtm)
   Nicotinamide Adenine Dinucleotide [cytoplasm] <=> Nicotinamide Adenine Dinucleotide [mitochondrion]

223. Diphopshate transporter, mitochondrial (PPItm)
   Diphosphate [cytoplasm] <=> Diphosphate [mitochondrion]

224. Transport of ubiquinol into cytosol (q10h2tc)
   Ubiquinol-10 [mitochondrion] <=> Ubiquinol-10 [cytoplasm]

225. Transport of ubiquinone into mitochondria (q10tm)
   Ubiquinone-10 [cytoplasm] <=> Ubiquinone-10 [mitochondrion]

226. Transport of L-Saccharopinate, Intracellular (SACCRP_Lte)
   L-Saccharopinate [cytoplasm] <=> L-Saccharopinate [mitochondrion]

227. Transport of 26-Hydroxycholesterol, Intracellular (XOL27OHtmc)
   27-Hydroxycholesterol [mitochondrion] <=> 27-Hydroxycholesterol [cytoplasm]

228. Glycolate transport, mitochondria (GLYCLTtm)
   Glycolate [cytoplasm] <=> Glycolate [mitochondrion]

229. Transport of Phenylacetylglycine, Mitochondrial (PHEACGLYtm)
   Phenylacetylglycine [mitochondrion] <=> Phenylacetylglycine [cytoplasm]

230. Phenylacetaldehyde transport  mitochondrial (PACALDtm)
   Phenylacetaldehyde [cytoplasm] <=> Phenylacetaldehyde [mitochondrion]

231. Transport of Phosphatidate, Mitochondrial (PA_HStm)
   Phosphatidate [cytoplasm] <=> Phosphatidate [mitochondrion]

232. 5,10-Methylenetetrahydrofolate transport from the cytosol to the mitochondria (MLTHFtm)
   5,10-Methylenetetrahydrofolate [cytoplasm] <=> 5,10-Methylenetetrahydrofolate [mitochondrion]

233. Transport of Lipoamide, Mitochondrial (LPAMtm)
   Proton [mitochondrion] + Lipoamide [mitochondrion] <=> Proton [cytoplasm] + Lipoamide [cytoplasm]

234. Transport of Phosphatidyl Glycerol Phosphate, Mitochondrial (PGP_hs_tm)
   Phosphatidyl Glycerol Phosphate [mitochondrion] <=> Phosphatidyl Glycerol Phosphate [cytoplasm]

235. Transport of Phosphatidylglycerol, Endoplasmatic Reticulum (PGLYCtm)
   Phosphatidylglycerol [mitochondrion] <=> Phosphatidylglycerol [cytoplasm]

236. Formimidoyltransferase cyclodeaminase reversible (FTCD), EC 4.3.1.4
   2 Proton + 5-Formiminotetrahydrofolate <=> Ammonium + 5,10-Methenyltetrahydrofolate  (cytoplasm)
   Genes: Ftcd

237. 2-Methylbutyrylglycine Transport, Mitochondrial (CE4970tm)
   2-Methylbutyrylglycine [mitochondrion] => 2-Methylbutyrylglycine [cytoplasm]

238. Isovalerylglycine Transport, Mitochondrial (CE4968tm)
   Isovalerylglycine [mitochondrion] => Isovalerylglycine [cytoplasm]

239. Transport of 7Z, 10Z-Hexadecadienoic Acid into Cytosol (THEXDDtm)
   Proton [cytoplasm] + 7Z,10Z-Hexadecadienoic Acid [mitochondrion] => Proton [mitochondrion] + 7Z,10Z-Hexadecadienoic Acid [cytoplasm]
   Genes: Ucp1

240. Transport of 7, 10, 13-Hexadecatrienoic Acid into Cytosol (HEXDTRtm)
   Proton [cytoplasm] + (Z,Z,Z)-7,10,13-Hexadecatrienoic Acid [mitochondrion] => Proton [mitochondrion] + (Z,Z,Z)-7,10,13-Hexadecatrienoic Acid [cytoplasm]
   Genes: Ucp1

241. Transport of Trans-Delta-2-Heptadecanoic Acid, Mitochondrial (HPDECEtm)
   Proton [cytoplasm] + Trans-Delta-2-Heptadecanoic Acid [mitochondrion] => Proton [mitochondrion] + Trans-Delta-2-Heptadecanoic Acid [cytoplasm]
   Genes: Ucp1

242. Transport of 5, 8, 11, 14, 17-Eicosapentenoic Acid, Mitochondrial (5EIPENCtm)
   Proton [cytoplasm] + 5,8,11,14,17-Eicosapentenoic Acid [mitochondrion] => Proton [mitochondrion] + 5,8,11,14,17-Eicosapentenoic Acid [cytoplasm]
   Genes: Ucp1

243. Agmatine transport from cytosol to the mitochondria (AGMt_m)
   Agmatine [cytoplasm] <=> Agmatine [mitochondrion]

244. 4 Hydroxybenzoate mitochondrial transport (4HBZtm)
   4-Hydroxybenzoate [cytoplasm] <=> 4-Hydroxybenzoate [mitochondrion]

245. Transport of Gd3, Mitochondrial (GD3tm)
   Gd3 [cytoplasm] => Gd3 [mitochondrion]

246. HMR 0166 (HMR_0166)
   Pentanoyl Coenzyme A [cytoplasm] <=> Pentanoyl Coenzyme A [mitochondrion]

247. HMR 0172 (HMR_0172)
   Heptanoyl Coenzyme A [cytoplasm] <=> Heptanoyl Coenzyme A [mitochondrion]

248. HMR 0178 (HMR_0178)
   Nonanoyl Coenzyme A [cytoplasm] <=> Nonanoyl Coenzyme A [mitochondrion]

249. HMR 0182 (HMR_0182)
   Decanoyl Coenzyme A (N-C10:0 Coenzyme A) [cytoplasm] <=> Decanoyl Coenzyme A (N-C10:0 Coenzyme A) [mitochondrion]

250. HMR 0185 (HMR_0185)
   Undecanoyl Coenzyme A [cytoplasm] <=> Undecanoyl Coenzyme A [mitochondrion]

251. HMR 0587 (HMR_0587)
   Cardiolipin [cytoplasm] <=> Cardiolipin [mitochondrion]

252. HMR 0962 (HMR_0962)
   5(S)-Hydroperoxyeicosatetraenoic Acid [cytoplasm] <=> 5(S)-Hydroperoxyeicosatetraenoic Acid [mitochondrion]

253. HMR 1243 (HMR_1243)
   20-COOH-10,11-Dihydro-Leukotriene B4 [cytoplasm] <=> 20-COOH-10,11-Dihydro-Leukotriene B4 [mitochondrion]

254. HMR 1284 (HMR_1284)
   10,11-Dihydro-12-Epi-Leukotriene B4 [cytoplasm] <=> 10,11-Dihydro-12-Epi-Leukotriene B4 [mitochondrion]

255. Cholate Coenzyme A Ligase (HMR_1620)
   3Alpha,7Alpha,12Alpha-Trihydroxy-5Beta-Cholestanoate [cytoplasm] <=> 3Alpha,7Alpha,12Alpha-Trihydroxy-5Beta-Cholestanoate [mitochondrion]
   Genes: Slc27a5 or Slc27a2

256. 7Alpha-Hydroxycholest-4-En-3-One 12Alpha-Hydroxylase (HMR_1630)
   (25R)-3Alpha,7Alpha,12Alpha-Trihydroxy-5Beta-Cholestan-26-Oyl Coenzyme A [cytoplasm] <=> (25R)-3Alpha,7Alpha,12Alpha-Trihydroxy-5Beta-Cholestan-26-Oyl Coenzyme A [mitochondrion]
   Genes: Cyp8b1

257. Cholate Coenzyme A Ligase (HMR_1666)
   Cholate [mitochondrion] => Cholate [cytoplasm]
   Genes: Slc27a5 or Slc27a2

258. HMR 1744 (HMR_1744)
   5Beta-Cholestan-3Alpha,7Alpha,12Alpha,24(S)-Tetrol [cytoplasm] => 5Beta-Cholestan-3Alpha,7Alpha,12Alpha,24(S)-Tetrol [mitochondrion]

259. HMR 1745 (HMR_1745)
   5Beta-Cholestane-3Alpha,7Alpha,24-Triol [cytoplasm] => 5Beta-Cholestane-3Alpha,7Alpha,24-Triol [mitochondrion]

260. HMR 1752 (HMR_1752)
   TetraHCA [mitochondrion] => TetraHCA [cytoplasm]

261. HMR 1753 (HMR_1753)
   3,7,24THCA [mitochondrion] => 3,7,24THCA [cytoplasm]

262. HMR 1764 (HMR_1764)
   27-Hydroxycholesterol [cytoplasm] <=> 27-Hydroxycholesterol [mitochondrion]

263. HMR 3864 (HMR_3864)
   Proton [cytoplasm] + L-Glutamate [cytoplasm] + 3-Sulfino-L-Alanine [mitochondrion] => Proton [mitochondrion] + L-Glutamate [mitochondrion] + 3-Sulfino-L-Alanine [cytoplasm]
   Genes: Slc25a13 or Slc25a12

264. Cysteinesulfinate-aspartate mitochondrial shuttle (3SALAASPm)
   3-Sulfino-L-Alanine [mitochondrion] + L-Aspartate [cytoplasm] <=> 3-Sulfino-L-Alanine [cytoplasm] + L-Aspartate [mitochondrion]
   Genes: Slc25a13 or Slc25a12

265. Aspartate-glutamate mitochondrial shuttle (ASPGLUm)
   Proton [cytoplasm] + L-Glutamate [cytoplasm] + L-Aspartate [mitochondrion] => Proton [mitochondrion] + L-Glutamate [mitochondrion] + L-Aspartate [cytoplasm]
   Genes: Slc25a12 or Slc25a13

266. HMR 4266 (HMR_4266)
   Nicotinamide Ribotide [cytoplasm] <=> Nicotinamide Ribotide [mitochondrion]

267. HMR 4756 (HMR_4756)
   Protoporphyrin [cytoplasm] <=> Protoporphyrin [mitochondrion]
   Genes: Abcb6

268. Iron  II  uptake  mitochondrial (FE2utm)
   Iron (Fe2+) [cytoplasm] => Iron (Fe2+) [mitochondrion]
   Genes: Slc25a37 or Slc25a28

269. HMR 6408 (HMR_6408)
   Proton [cytoplasm] + Dihydrolipoamide [cytoplasm] <=> Proton [mitochondrion] + Dihydrolipoamide [mitochondrion]

270. HMR 7757 (HMR_7757)
   Proton [cytoplasm] + Succinyl Coenzyme A [cytoplasm] <=> Proton [mitochondrion] + Succinyl Coenzyme A [mitochondrion]
   Genes: Dbi

271. HMR 7758 (HMR_7758)
   Proton [cytoplasm] + Choloyl Coenzyme A [cytoplasm] <=> Proton [mitochondrion] + Choloyl Coenzyme A [mitochondrion]
   Genes: Dbi

272. HMR 8505 (HMR_8505)
   (S)-Lactaldehyde [cytoplasm] <=> (S)-Lactaldehyde [mitochondrion]

273. HMR 8510 (HMR_8510)
   (R)-S-Lactoylglutathionate [cytoplasm] <=> (R)-S-Lactoylglutathionate [mitochondrion]

274. Indole 3 acetaldehyde mitochondrial transport via diffusion (ID3ACALDtm)
   Indol-3-Ylacetaldehyde [cytoplasm] <=> Indol-3-Ylacetaldehyde [mitochondrion]

275. HMR 8776 (HMR_8776)
   3-Hydroxypyruvate [cytoplasm] <=> 3-Hydroxypyruvate [mitochondrion]

276. HMR 9019 (HMR_9019)
   Cytidine-5'-DIphosphate [cytoplasm] => Cytidine-5'-DIphosphate [mitochondrion]

277. Indole 3 acetate mitochondrial transport via diffusion (IND3ACtm)
   Indole-3-Acetate [cytoplasm] <=> Indole-3-Acetate [mitochondrion]

278. Htmi
   Proton [inner mitochondrial compartment] => Proton [mitochondrion]
   Genes: Slc25a14 or Ucp3 or Ucp2 or Ucp1 or Slc25a27

279. DADP transport via dCDP antiport (DNDPt10m)
   Deoxyadenosine Diphosphate [cytoplasm] + Deoxycytidine-5'-Diphosphate [mitochondrion] => Deoxycytidine-5'-Diphosphate [cytoplasm] + Deoxyadenosine Diphosphate [mitochondrion]
   Genes: Slc25a19

280. DUDP transport via dADP antiport (DNDPt16m)
   Deoxyadenosine Diphosphate [mitochondrion] + Deoxyuridine-5'-Diphosphate [cytoplasm] => Deoxyadenosine Diphosphate [cytoplasm] + Deoxyuridine-5'-Diphosphate [mitochondrion]
   Genes: Slc25a19

281. DADP transport via dGDP antiport (DNDPt11m)
   Deoxyadenosine Diphosphate [cytoplasm] + Deoxyguanosine-5'-Diphosphate [mitochondrion] => Deoxyguanosine-5'-Diphosphate [cytoplasm] + Deoxyadenosine Diphosphate [mitochondrion]
   Genes: Slc25a19

282. DTDP transport via dADP antiport (DNDPt24m)
   Deoxyadenosine Diphosphate [mitochondrion] + Deoxythymidine-5'-Diphosphate [cytoplasm] => Deoxyadenosine Diphosphate [cytoplasm] + Deoxythymidine-5'-Diphosphate [mitochondrion]
   Genes: Slc25a19

283. DADP transport via ADP antiport (DNDPt12m)
   Adenosine Diphosphate [mitochondrion] + Deoxyadenosine Diphosphate [cytoplasm] => Adenosine Diphosphate [cytoplasm] + Deoxyadenosine Diphosphate [mitochondrion]
   Genes: Slc25a19

284. DUTP transport via dADP antiport (DNDPt40m)
   Deoxyadenosine Diphosphate [mitochondrion] + Deoxyuridine-5'-Triphosphate [cytoplasm] => Deoxyadenosine Diphosphate [cytoplasm] + Deoxyuridine-5'-Triphosphate [mitochondrion]
   Genes: Slc25a19

285. DADP transport via ATP antiport (DNDPt13m)
   Adenosine Triphosphate [mitochondrion] + Deoxyadenosine Diphosphate [cytoplasm] => Adenosine Triphosphate [cytoplasm] + Deoxyadenosine Diphosphate [mitochondrion]
   Genes: Slc25a19

286. DTTP transport via dADP antiport (DNDPt49m)
   Deoxyadenosine Diphosphate [mitochondrion] + Deoxythymidine-5'-Triphosphate [cytoplasm] => Deoxyadenosine Diphosphate [cytoplasm] + Deoxythymidine-5'-Triphosphate [mitochondrion]
   Genes: Slc25a19

287. DCTP transport via dADP antiport (DNDPt54m)
   Deoxycytidine-5'-Triphosphate [cytoplasm] + Deoxyadenosine Diphosphate [mitochondrion] => Deoxyadenosine Diphosphate [cytoplasm] + Deoxycytidine-5'-Triphosphate [mitochondrion]
   Genes: Slc25a19

288. DGTP transport via dADP antiport (DNDPt59m)
   Deoxyguanosine-5'-Triphosphate [cytoplasm] + Deoxyadenosine Diphosphate [mitochondrion] => Deoxyadenosine Diphosphate [cytoplasm] + Deoxyguanosine-5'-Triphosphate [mitochondrion]
   Genes: Slc25a19

289. Deoxynucleotide carrier (datp), mitochondrial (DNDPt7m)
   Deoxyadenosine Triphosphate [cytoplasm] + Deoxyadenosine Diphosphate [mitochondrion] => Deoxyadenosine Diphosphate [cytoplasm] + Deoxyadenosine Triphosphate [mitochondrion]
   Genes: Slc25a19

290. DUDP transport via dTDP antiport (DNDPt14m)
   Deoxythymidine-5'-Diphosphate [mitochondrion] + Deoxyuridine-5'-Diphosphate [cytoplasm] => Deoxythymidine-5'-Diphosphate [cytoplasm] + Deoxyuridine-5'-Diphosphate [mitochondrion]
   Genes: Slc25a19

291. DTDP transport via ATP antiport (DNDPt20m)
   Adenosine Triphosphate [mitochondrion] + Deoxythymidine-5'-Diphosphate [cytoplasm] => Adenosine Triphosphate [cytoplasm] + Deoxythymidine-5'-Diphosphate [mitochondrion]
   Genes: Slc25a19

292. DUTP transport via dTDP antiport (DNDPt37m)
   Deoxythymidine-5'-Diphosphate [mitochondrion] + Deoxyuridine-5'-Triphosphate [cytoplasm] => Deoxythymidine-5'-Diphosphate [cytoplasm] + Deoxyuridine-5'-Triphosphate [mitochondrion]
   Genes: Slc25a19

293. DTDP transport via ADP antiport (DNDPt21m)
   Adenosine Diphosphate [mitochondrion] + Deoxythymidine-5'-Diphosphate [cytoplasm] => Adenosine Diphosphate [cytoplasm] + Deoxythymidine-5'-Diphosphate [mitochondrion]
   Genes: Slc25a19

294. Deoxynucleotide carrier (dttp), mitochondrial (DNDPt47m)
   Deoxythymidine-5'-Diphosphate [mitochondrion] + Deoxythymidine-5'-Triphosphate [cytoplasm] => Deoxythymidine-5'-Triphosphate [mitochondrion] + Deoxythymidine-5'-Diphosphate [cytoplasm]
   Genes: Slc25a19

295. DTDP transport via dGTP antiport (DNDPt23m)
   Deoxyguanosine-5'-Diphosphate [mitochondrion] + Deoxythymidine-5'-Diphosphate [cytoplasm] => Deoxyguanosine-5'-Diphosphate [cytoplasm] + Deoxythymidine-5'-Diphosphate [mitochondrion]
   Genes: Slc25a19

296. DGDP transport via ATP antiport (DNDPt32m)
   Adenosine Triphosphate [mitochondrion] + Deoxyguanosine-5'-Diphosphate [cytoplasm] => Adenosine Triphosphate [cytoplasm] + Deoxyguanosine-5'-Diphosphate [mitochondrion]
   Genes: Slc25a19

297. DUDP transport via dGDP antiport (DNDPt15m)
   Deoxyguanosine-5'-Diphosphate [mitochondrion] + Deoxyuridine-5'-Diphosphate [cytoplasm] => Deoxyguanosine-5'-Diphosphate [cytoplasm] + Deoxyuridine-5'-Diphosphate [mitochondrion]
   Genes: Slc25a19

298. Mitochondrial Carrier (MC) TCDB:2.A.29.16.1 (r2425)
   Adenosine Diphosphate [mitochondrion] + Deoxyguanosine-5'-Diphosphate [cytoplasm] => Adenosine Diphosphate [cytoplasm] + Deoxyguanosine-5'-Diphosphate [mitochondrion]
   Genes: Slc25a19

299. DCDP transport via dGDP antiport (DNDPt28m)
   Deoxycytidine-5'-Diphosphate [cytoplasm] + Deoxyguanosine-5'-Diphosphate [mitochondrion] => Deoxyguanosine-5'-Diphosphate [cytoplasm] + Deoxycytidine-5'-Diphosphate [mitochondrion]
   Genes: Slc25a19

300. DUDP transport via dCDP antiport (DNDPt17m)
   Deoxycytidine-5'-Diphosphate [mitochondrion] + Deoxyuridine-5'-Diphosphate [cytoplasm] => Deoxycytidine-5'-Diphosphate [cytoplasm] + Deoxyuridine-5'-Diphosphate [mitochondrion]
   Genes: Slc25a19

301. DCDP transport via ADP antiport (DNDPt30m)
   Adenosine Diphosphate [mitochondrion] + Deoxycytidine-5'-Diphosphate [cytoplasm] => Adenosine Diphosphate [cytoplasm] + Deoxycytidine-5'-Diphosphate [mitochondrion]
   Genes: Slc25a19

302. DTDP transport via dCDP antiport (DNDPt25m)
   Deoxycytidine-5'-Diphosphate [mitochondrion] + Deoxythymidine-5'-Diphosphate [cytoplasm] => Deoxycytidine-5'-Diphosphate [cytoplasm] + Deoxythymidine-5'-Diphosphate [mitochondrion]
   Genes: Slc25a19

303. DCDP transport via ATP antiport (DNDPt31m)
   Adenosine Triphosphate [mitochondrion] + Deoxycytidine-5'-Diphosphate [cytoplasm] => Adenosine Triphosphate [cytoplasm] + Deoxycytidine-5'-Diphosphate [mitochondrion]
   Genes: Slc25a19

304. DATP transport via dCDP antiport (DNDPt3m)
   Deoxyadenosine Triphosphate [cytoplasm] + Deoxycytidine-5'-Diphosphate [mitochondrion] => Deoxycytidine-5'-Diphosphate [cytoplasm] + Deoxyadenosine Triphosphate [mitochondrion]
   Genes: Slc25a19

305. DUTP transport via dCDP antiport (DNDPt41m)
   Deoxycytidine-5'-Diphosphate [mitochondrion] + Deoxyuridine-5'-Triphosphate [cytoplasm] => Deoxycytidine-5'-Diphosphate [cytoplasm] + Deoxyuridine-5'-Triphosphate [mitochondrion]
   Genes: Slc25a19

306. DTTP transport via dCDP antiport (DNDPt50m)
   Deoxycytidine-5'-Diphosphate [mitochondrion] + Deoxythymidine-5'-Triphosphate [cytoplasm] => Deoxycytidine-5'-Diphosphate [cytoplasm] + Deoxythymidine-5'-Triphosphate [mitochondrion]
   Genes: Slc25a19

307. Deoxynucleotide carrier (dctp), mitochondrial (DNDPt51m)
   Deoxycytidine-5'-Triphosphate [cytoplasm] + Deoxycytidine-5'-Diphosphate [mitochondrion] => Deoxycytidine-5'-Diphosphate [cytoplasm] + Deoxycytidine-5'-Triphosphate [mitochondrion]
   Genes: Slc25a19

308. DGTP transport via dCDP antiport (DNDPt63m)
   Deoxyguanosine-5'-Triphosphate [cytoplasm] + Deoxycytidine-5'-Diphosphate [mitochondrion] => Deoxycytidine-5'-Diphosphate [cytoplasm] + Deoxyguanosine-5'-Triphosphate [mitochondrion]
   Genes: Slc25a19

309. DATP transport via dTDP antiport (DNDPt5m)
   Deoxyadenosine Triphosphate [cytoplasm] + Deoxythymidine-5'-Diphosphate [mitochondrion] => Deoxyadenosine Triphosphate [mitochondrion] + Deoxythymidine-5'-Diphosphate [cytoplasm]
   Genes: Slc25a19

310. DGTP transport via dTDP antiport (DNDPt61m)
   Deoxyguanosine-5'-Triphosphate [cytoplasm] + Deoxythymidine-5'-Diphosphate [mitochondrion] => Deoxyguanosine-5'-Triphosphate [mitochondrion] + Deoxythymidine-5'-Diphosphate [cytoplasm]
   Genes: Slc25a19

311. DUTP transport via dUDP antiport (DNDPt38m)
   Deoxyuridine-5'-Diphosphate [mitochondrion] + Deoxyuridine-5'-Triphosphate [cytoplasm] => Deoxyuridine-5'-Diphosphate [cytoplasm] + Deoxyuridine-5'-Triphosphate [mitochondrion]
   Genes: Slc25a19

312. DUDP transport via ADP antiport (DNDPt18m)
   Adenosine Diphosphate [mitochondrion] + Deoxyuridine-5'-Diphosphate [cytoplasm] => Adenosine Diphosphate [cytoplasm] + Deoxyuridine-5'-Diphosphate [mitochondrion]
   Genes: Slc25a19

313. DTTP transport via dUDP antiport (DNDPt46m)
   Deoxyuridine-5'-Diphosphate [mitochondrion] + Deoxythymidine-5'-Triphosphate [cytoplasm] => Deoxythymidine-5'-Triphosphate [mitochondrion] + Deoxyuridine-5'-Diphosphate [cytoplasm]
   Genes: Slc25a19

314. DUDP transport via ATP antiport (DNDPt19m)
   Adenosine Triphosphate [mitochondrion] + Deoxyuridine-5'-Diphosphate [cytoplasm] => Adenosine Triphosphate [cytoplasm] + Deoxyuridine-5'-Diphosphate [mitochondrion]
   Genes: Slc25a19

315. DATP transport via dUDP antiport (DNDPt4m)
   Deoxyadenosine Triphosphate [cytoplasm] + Deoxyuridine-5'-Diphosphate [mitochondrion] => Deoxyadenosine Triphosphate [mitochondrion] + Deoxyuridine-5'-Diphosphate [cytoplasm]
   Genes: Slc25a19

316. DCTP transport via dUDP antiport (DNDPt52m)
   Deoxycytidine-5'-Triphosphate [cytoplasm] + Deoxyuridine-5'-Diphosphate [mitochondrion] => Deoxycytidine-5'-Triphosphate [mitochondrion] + Deoxyuridine-5'-Diphosphate [cytoplasm]
   Genes: Slc25a19

317. DGTP transport via dUDP antiport (DNDPt60m)
   Deoxyguanosine-5'-Triphosphate [cytoplasm] + Deoxyuridine-5'-Diphosphate [mitochondrion] => Deoxyguanosine-5'-Triphosphate [mitochondrion] + Deoxyuridine-5'-Diphosphate [cytoplasm]
   Genes: Slc25a19

318. DUTP transport via dGDP antiport (DNDPt39m)
   Deoxyguanosine-5'-Diphosphate [mitochondrion] + Deoxyuridine-5'-Triphosphate [cytoplasm] => Deoxyguanosine-5'-Diphosphate [cytoplasm] + Deoxyuridine-5'-Triphosphate [mitochondrion]
   Genes: Slc25a19

319. DTTP transport via dGDP antiport (DNDPt48m)
   Deoxyguanosine-5'-Diphosphate [mitochondrion] + Deoxythymidine-5'-Triphosphate [cytoplasm] => Deoxyguanosine-5'-Diphosphate [cytoplasm] + Deoxythymidine-5'-Triphosphate [mitochondrion]
   Genes: Slc25a19

320. DCTP transport via dGDP antiport (DNDPt53m)
   Deoxycytidine-5'-Triphosphate [cytoplasm] + Deoxyguanosine-5'-Diphosphate [mitochondrion] => Deoxyguanosine-5'-Diphosphate [cytoplasm] + Deoxycytidine-5'-Triphosphate [mitochondrion]
   Genes: Slc25a19

321. DGTP transport via dGDP antiport (DNDPt62m)
   Deoxyguanosine-5'-Triphosphate [cytoplasm] + Deoxyguanosine-5'-Diphosphate [mitochondrion] => Deoxyguanosine-5'-Diphosphate [cytoplasm] + Deoxyguanosine-5'-Triphosphate [mitochondrion]
   Genes: Slc25a19

322. DATP transport via dGDP antiport (DNDPt6m)
   Deoxyadenosine Triphosphate [cytoplasm] + Deoxyguanosine-5'-Diphosphate [mitochondrion] => Deoxyguanosine-5'-Diphosphate [cytoplasm] + Deoxyadenosine Triphosphate [mitochondrion]
   Genes: Slc25a19

323. TCDB:2.A.1.13.5 TCDB:2.A.1.13.1 (r1155)
   Proton [cytoplasm] + 2-Oxobutanoate [cytoplasm] => Proton [mitochondrion] + 2-Oxobutanoate [mitochondrion]
   Genes: Slc16a7 or Slc16a1

324. TCDB:2.A.1.13.5 TCDB:2.A.1.13.1 (r1454)
   Proton [cytoplasm] + 2-Oxobutanoate [mitochondrion] => Proton [mitochondrion] + 2-Oxobutanoate [cytoplasm]
   Genes: Slc16a7 or Slc16a1